Cardiolipin Biosynthesis CL(15:0/i-16:0/18:2(9Z,11Z)/i-19:0) (SMP0205183)

Organism: Homo sapiens
Category: Metabolic

Description:
Cardiolipin (CL) is an important component of the inner mitochondrial membrane where it constitutes about 20% of the total lipid composition. It is essential for the optimal function of numerous enzymes that are involved in mitochondrial energy metabolism (Wikipedia). Cardiolipin biosynthesis occurs mainly in the mitochondria, but there also exists an alternative synthesis route for CDP-diacylglycerol that takes place in the endoplasmic reticulum. This second route may supplement this pathway. All membrane-localized enzymes are coloured dark green in the image. First, dihydroxyacetone phosphate (or glycerone phosphate) from glycolysis is used by the cytosolic enzyme glycerol-3-phosphate dehydrogenase [NAD(+)] to synthesize sn-glycerol 3-phosphate. Second, the mitochondrial outer membrane enzyme glycerol-3-phosphate acyltransferase esterifies an acyl-group to the sn-1 position of sn-glycerol 3-phosphate to form 1-acyl-sn-glycerol 3-phosphate (lysophosphatidic acid or LPA). Third, the enzyme 1-acyl-sn-glycerol-3-phosphate acyltransferase converts LPA into phosphatidic acid (PA or 1,2-diacyl-sn-glycerol 3-phosphate) by esterifying an acyl-group to the sn-2 position of the glycerol backbone. PA is then transferred to the inner mitochondrial membrane to continue cardiolipin synthesis. Fourth, magnesium-dependent phosphatidate cytidylyltransferase catalyzes the conversion of PA into CDP-diacylglycerol. Fifth, CDP-diacylglycerol--glycerol-3-phosphate 3-phosphatidyltransferase synthesizes phosphatidylglycerophosphate (PGP). Sixth, phosphatidylglycerophosphatase and protein-tyrosine phosphatase dephosphorylates PGP to form phosphatidylglycerol (PG). Last, cardiolipin synthase catalyzes the synthesis of cardiolipin by transferring a phosphatidyl group from a second CDP-diacylglycerol to PG. It requires a divalent metal cation cofactor.

Reactions among these elements:
1. Dihydroxyacetone phosphate + NADH => Glycerol 3-phosphate + NAD; enzyme: Glycerol-3-phosphate dehydrogenase [NAD(+)], cytoplasmic (GPD1)
2. Pentadecanoyl-CoA + Glycerol 3-phosphate => Coenzyme A + LysoPA(15:0/0:0); enzyme: Glycerol-3-phosphate acyltransferase (GPAM), glycerol-3-phosphate acyltransferase

Proteins:
Glycerol-3-phosphate dehydrogenase [NAD(+)], cytoplasmic (GPD1, P21695); 1-Acyl-sn-glycerol-3-phosphate acyltransferase epsilon (AGPAT5, Q9NUQ2); Phosphatidate cytidylyltransferase 2 (CDS2, O95674); CDP-diacylglycerol--glycerol-3-phosphate 3-phosphatidyltransferase, mitochondrial (PGS1, Q32NB8); Phosphatidylglycerophosphatase and protein-tyrosine phosphatase 1 (PTPMT1, Q8WUK0); Cardiolipin synthase (CRLS1, Q9UJA2); Glycerol-3-phosphate acyltransferase

Genes in the diagram:
GPAM

Metabolites:
CDP-DG(18:2(9Z,11Z)/i-19:0); Coenzyme A; Cytidine monophosphate; Cytidine triphosphate; Dihydroxyacetone phosphate; Glycerol 3-phosphate; Hydrogen Ion; Isohexadecanoyl-CoA; LysoPA(15:0/0:0); NAD; NADH; Pentadecanoyl-CoA; PG(16:0/16:0); Phosphate; Pyrophosphate; Water

References:
PMID 16678169, PMID 21173190, PMID 22409430, PMID 16460752, PMID 24549054, PMID 7772607, PMID 14702039, PMID 17974005